# beta-Alanine metabolism - Citrobacter sp. LUTT5
KEGG pathway citr00410
Organism: Citrobacter sp. LUTT5 (Prokaryotes > Bacteria > Enterobacteria > Citrobacter)
Projected from a reference pathway through KEGG orthologs, so not all of it need apply to this organism.
Only part of this genome's gene assignments is listed here.
Class: Metabolism > Metabolism of other amino acids

[Reactions]
  Propenoyl-CoA <=> 3-Hydroxypropionyl-CoA. 3-Hydroxypropionyl-CoA <=> Propenoyl-CoA + H2O (R03045, EC 4.2.1.17). Catalysed by enoyl-CoA hydratase: GUC46_14425; 3-hydroxyacyl-CoA dehydrogenase / enoyl-CoA hydratase / 3-hydroxybutyryl-CoA epimerase: fadJ (GUC46_07350); 3-hydroxyacyl-CoA dehydrogenase / enoyl-CoA hydratase / 3-hydroxybutyryl-CoA epimerase / enoyl-CoA isomerase: fadB (GUC46_23265).
  3-Oxopropanoate => Acetyl-CoA. 3-Oxopropanoate + CoA + NAD+ <=> Acetyl-CoA + CO2 + NADH + H+ (R00705, EC 1.2.1.18, 1.2.1.27). Catalysed by malonate-semialdehyde dehydrogenase (acetylating) / methylmalonate-semialdehyde dehydrogenase: mmsA (GUC46_05605).
  3-Oxopropanoate => Acetyl-CoA. 3-Oxopropanoate + CoA + NADP+ <=> Acetyl-CoA + CO2 + NADPH + H+ (R00706, EC 1.2.1.18). Catalysed by malonate-semialdehyde dehydrogenase (acetylating) / methylmalonate-semialdehyde dehydrogenase: mmsA.
  beta-Alanine <=> 3-Oxopropanoate. beta-Alanine + 2-Oxoglutarate <=> 3-Oxopropanoate + L-Glutamate (R00908, EC 2.6.1.19). Catalysed by 4-aminobutyrate aminotransferase: GUC46_12810; 4-aminobutyrate aminotransferase / (S)-3-amino-2-methylpropionate transaminase / 5-aminovalerate transaminase: gabT (GUC46_05370).
  beta-Alanine => Pantothenate. ATP + (R)-Pantoate + beta-Alanine <=> AMP + Diphosphate + Pantothenate (R02473, EC 6.3.2.1). Catalysed by pantoate--beta-alanine ligase: panC (GUC46_19570).
  L-Aspartate => beta-Alanine. L-Aspartate <=> beta-Alanine + CO2 (R00489, EC 4.1.1.11). Catalysed by aspartate 1-decarboxylase: panD (GUC46_19575).
  5,6-Dihydrouracil <=> Uracil. 5,6-Dihydrouracil + NAD+ <=> Uracil + NADH + H+ (R00977, EC 1.3.1.1). Catalysed by dihydropyrimidine dehydrogenase (NAD+) subunit PreA: preA (GUC46_08275).
  4-Aminobutyraldehyde => 4-Aminobutanoate. 4-Aminobutyraldehyde + NAD+ + H2O <=> 4-Aminobutanoate + NADH + H+ (R02549, EC 1.2.1.19). Catalysed by aminobutyraldehyde dehydrogenase: patD (GUC46_11595).
